E. coli iJR904 (bioasp/meneco-pp): genome-scale metabolic model of an organism or community that the file does not name
File 3190.sbml in the GitHub repository bioasp/meneco-pp.

The model has 1796 reactions, 2129 metabolites and 0 genes. Metabolites by compartment: cytosol 1039, periplasm 442, extraorganism 324, boundary 324.
The model file names no subsystems; reactions are grouped by the subsystem or pathway that their identifiers have in BiGG, VMH, KEGG or MetaCyc, so a group may be only a fragment of its pathway.

Subsystems (reactions, genes):
- Transport, Inner Membrane: 224, 0
- Transport, Outer Membrane Porin: 184, 0
- Glycerophospholipid metabolism: 181, 0
- Alternate Carbon Metabolism: 143, 0
- Cofactor and Prosthetic Group Biosynthesis: 143, 0
- Exchange and demand reactions: 127, 0
- Exchange/demand reaction: 104, 0
- Nucleotide Salvage Pathway: 98, 0
- Cell Envelope Biosynthesis: 93, 0
- Inorganic Ion Transport and Metabolism: 70, 0
- Lipopolysaccharide Biosynthesis / Recycling: 46, 0
- Transport, Outer Membrane: 40, 0
- Oxidative Phosphorylation: 33, 0
- Membrane Lipid Metabolism: 29, 0
- Arginine and proline metabolism: 26, 0
- Murein Recycling: 25, 0
- Purine and Pyrimidine Biosynthesis: 16, 0
- tRNA charging: 16, 0
- Tyrosine, Tryptophan, and Phenylalanine Metabolism: 15, 0
- Glycolysis / Gluconeogenesis: 14, 0
- Nitrogen metabolism: 12, 0
- Citric Acid Cycle: 12, 0
- Threonine and Lysine Metabolism: 12, 0
- Murein Biosynthesis: 11, 0
- Glycine and Serine Metabolism: 10, 0
- Cysteine Metabolism: 9, 0
- Pyruvate metabolism: 8, 0
- Methionine Metabolism: 8, 0
- Valine, leucine, and isoleucine metabolism: 8, 0
- Folate Metabolism: 8, 0
- Methylglyoxal Metabolism: 7, 0
- Transport: 6, 0
- Transport, periplasmatic: 6, 0
- Pentose phosphate pathway: 6, 0
- Histidine metabolism: 6, 0
- Alanine and Aspartate Metabolism: 5, 0
- Glutamate metabolism: 5, 0
- Anaplerotic Reactions: 5, 0
- Reactions with no subsystem: 4, 0
- Glyoxylate Metabolism: 3, 0
- Alternate Carbon: 2, 0
- Biomass and maintenance functions: 2, 0
- ROS Detoxification: 2, 0
- Respiration: 2, 0
- Alternate Carbon and Nitrogen source, Amines and Polyamines Metabolism: 1, 0
- Other Amino Acid Metabolism: 1, 0
- Iron uptake and metabolism: 1, 0
- Glutathione metabolism: 1, 0
- Butanoate metabolism: 1, 0
- Selenoamino acid metabolism: 1, 0
- Sulfur metabolism: 1, 0
- Cofactor and Prosthetic Group Metabolism: 1, 0
- Glycine, serine, alanine, and threonine metabolism: 1, 0
- Nucleotides and nucleic acids: 1, 0